A KEGG organism pathway
Organism: Paraburkholderia phytofirmans OLGA172 (Prokaryotes > Bacteria > Betaproteobacteria > Paraburkholderia)
Derived from the reference map by orthology, which does not show that the pathway is active here.

Reaction sequence 1:
Step 1: Pimeloyl-[acyl-carrier protein] => 8-Amino-7-oxononanoate. Pimeloyl-[acyl-carrier protein] + L-Alanine <=> 8-Amino-7-oxononanoate + Acyl-carrier protein + CO2 (R10124, EC 2.3.1.47). Catalysed by 8-amino-7-oxononanoate synthase: AYM40_00990, AYM40_25115.
Step 2: New starting compound: Pimeloyl-CoA => 8-Amino-7-oxononanoate. Pimeloyl-CoA + L-Alanine <=> 8-Amino-7-oxononanoate + CoA + CO2 (R03210, EC 2.3.1.47). Catalysed by 8-amino-7-oxononanoate synthase: AYM40_00990, AYM40_25115.
Step 3: 8-Amino-7-oxononanoate => 7,8-Diaminononanoate. S-Adenosyl-L-methionine + 8-Amino-7-oxononanoate <=> S-Adenosyl-4-methylthio-2-oxobutanoate + 7,8-Diaminononanoate (R03231, EC 2.6.1.62). Catalysed by adenosylmethionine---8-amino-7-oxononanoate aminotransferase: AYM40_00995.
Step 4: 7,8-Diaminononanoate => Dethiobiotin. ATP + 7,8-Diaminononanoate + CO2 <=> ADP + Orthophosphate + Dethiobiotin (R03182, EC 6.3.3.3). Catalysed by dethiobiotin synthetase: AYM40_00985.
Step 5: Dethiobiotin => Biotin. Dethiobiotin + Sulfur donor + 2 S-Adenosyl-L-methionine + 2 e- + 2 H+ <=> Biotin + 2 L-Methionine + 2 5'-Deoxyadenosine (R01078, EC 2.8.1.6). Catalysed by biotin synthase: AYM40_00980.

Reaction sequence 2 (genes listed for only part of it):
Step 1: Malonyl-[acyl-carrier protein] => Malonyl-[acp] methyl ester. S-Adenosyl-L-methionine + Malonyl-[acyl-carrier protein] <=> S-Adenosyl-L-homocysteine + Malonyl-[acp] methyl ester (R09543, EC 2.1.1.197). Catalysed by malonyl-CoA O-methyltransferase: AYM40_01450.
Step 2: Malonyl-[acp] methyl ester => 3-Ketoglutaryl-[acp] methyl ester. Malonyl-[acp] methyl ester + Malonyl-[acyl-carrier protein] <=> 3-Ketoglutaryl-[acp] methyl ester + CO2 + Acyl-carrier protein (R10115, EC 2.3.1.179, 2.3.1.41). Catalysed by 3-oxoacyl-[acyl-carrier-protein] synthase I: AYM40_15340, AYM40_15360; 3-oxoacyl-[acyl-carrier-protein] synthase II: AYM40_14685, AYM40_15345.
Step 3: 3-Ketoglutaryl-[acp] methyl ester => 3-Hydroxyglutaryl-[acp] methyl ester. 3-Ketoglutaryl-[acp] methyl ester + NADPH + H+ <=> 3-Hydroxyglutaryl-[acp] methyl ester + NADP+ (R10116, EC 1.1.1.100). Catalysed by 3-oxoacyl-[acyl-carrier protein] reductase: fabG (AYM40_14695), AYM40_05870, fabG (AYM40_04085), fabG (AYM40_15350), AYM40_33975, AYM40_04985, AYM40_28310, AYM40_33570.
Step 4: 3-Hydroxyglutaryl-[acp] methyl ester => Enoylglutaryl-[acp] methyl ester. 3-Hydroxyglutaryl-[acp] methyl ester <=> Enoylglutaryl-[acp] methyl ester + H2O (R10117, EC 4.2.1.59). Catalysed by 3-hydroxyacyl-[acyl-carrier-protein] dehydratase: fabZ (AYM40_12665).
Step 5: Enoylglutaryl-[acp] methyl ester => Glutaryl-[acp] methyl ester. Enoylglutaryl-[acp] methyl ester + NADPH + H+ <=> Glutaryl-[acp] methyl ester + NADP+ (R10118, EC 1.3.1.10). Catalysed by enoyl-[acyl-carrier protein] reductase I: AYM40_36450.
Step 6: Glutaryl-[acp] methyl ester => 3-Ketopimeloyl-[acp] methyl ester. Glutaryl-[acp] methyl ester + Malonyl-[acyl-carrier protein] <=> 3-Ketopimeloyl-[acp] methyl ester + CO2 + Acyl-carrier protein (R10119, EC 2.3.1.179, 2.3.1.41). Catalysed by 3-oxoacyl-[acyl-carrier-protein] synthase I: AYM40_15340, AYM40_15360; 3-oxoacyl-[acyl-carrier-protein] synthase II: AYM40_14685, AYM40_15345.
Step 7: 3-Ketopimeloyl-[acp] methyl ester => 3-Hydroxypimeloyl-[acp] methyl ester. 3-Ketopimeloyl-[acp] methyl ester + NADPH + H+ <=> 3-Hydroxypimeloyl-[acp] methyl ester + NADP+ (R10120, EC 1.1.1.100). Catalysed by 3-oxoacyl-[acyl-carrier protein] reductase: fabG, AYM40_05870, AYM40_33975, AYM40_04985, AYM40_28310, AYM40_33570.
Step 8: 3-Hydroxypimeloyl-[acp] methyl ester => Enoylpimeloyl-[acp] methyl ester. 3-Hydroxypimeloyl-[acp] methyl ester <=> Enoylpimeloyl-[acp] methyl ester + H2O (R10121, EC 4.2.1.59). Catalysed by 3-hydroxyacyl-[acyl-carrier-protein] dehydratase: fabZ.
Step 9: Enoylpimeloyl-[acp] methyl ester => Pimeloyl-[acyl-carrier protein] methyl ester. Enoylpimeloyl-[acp] methyl ester + NADPH + H+ <=> Pimeloyl-[acyl-carrier protein] methyl ester + NADP+ (R10122, EC 1.3.1.10). Catalysed by enoyl-[acyl-carrier protein] reductase I: AYM40_36450.
Step 10: Pimeloyl-[acyl-carrier protein] methyl ester => Pimeloyl-[acyl-carrier protein]. Reaction R09725. No gene is listed for this step.

Further reactions:
8-Amino-7-(carboxyamino)nonanoate => Dethiobiotin. 8-Amino-7-(carboxyamino)nonanoate + ATP <=> Dethiobiotin + ADP + Orthophosphate (R12934, EC 6.3.3.3). Catalysed by dethiobiotin synthetase: AYM40_00985.
Biotin => Biotinyl-5'-AMP. ATP + Biotin <=> Diphosphate + Biotinyl-5'-AMP (R01074, EC 6.3.4.15). Catalysed by BirA family transcriptional regulator, biotin operon repressor / biotin---[acetyl-CoA-carboxylase] ligase: AYM40_01155.
Biotinyl-5'-AMP => Holo-[carboxylase]. Biotinyl-5'-AMP + Apo-[carboxylase] <=> AMP + Holo-[carboxylase] (R05145, EC 6.3.4.15). Catalysed by BirA family transcriptional regulator, biotin operon repressor / biotin---[acetyl-CoA-carboxylase] ligase: AYM40_01155.

The pathway described above: Biotin metabolism - Paraburkholderia phytofirmans OLGA172
KEGG pathway buz00780
Class: Metabolism > Metabolism of cofactors and vitamins

Biotin (vitamin H or vitamin B7) is the essential cofactor of biotin-dependent carboxylases, such as pyruvate carboxylase and acetyl-CoA carboxylase. Mammals cannot synthesize biotin, while in bacteria, fungi, and plants it is synthesized from pimelate thioester through different pathways. In E. coli and many organisms, pimelate thioester is derived from malonyl-ACP. The pathway starts with the methylation to malonyl-ACP methyl ester, followed by the fatty acid chain elongation cycle to form pimeloyl-ACP methyl ester, which is then demethylated to form pimeloyl-ACP. Pimeloyl-ACP is converted to biotin through the final four steps in the biotin bicyclic ring assembly, which are conserved among biotin-producing organisms. In B. subtilis, biotin is derived from pimeloyl-ACP formed by oxidative cleavage of long-chain acyl-ACPs. Some bacteria synthesize biotin from pimeloyl-CoA derived from pimelate. Biotin is covalently attached to biotin-dependent carboxylase by biotin protein ligase, also known as holocarboxylase synthase in mammals, to form an active holocarboxylase. After degradation of the biotinylated carboxylase into biocytin, it is further degraded by biotinidase to release free biotin, which is recycled in holocarboxylase synthesis. Biotin is catabolized by beta-oxidation of the valeric acid side chain or oxidation of sulfur in the heterocyclic ring.

Modules complete in this genome:
Biotin biosynthesis, pimeloyl-ACP/CoA => biotin (M00123)
